ecModel_batch (SysBioChalmers/EnzymeConstrained_humanModels): genome-scale metabolic model of Homo sapiens
File ecModel_batch.mat in the GitHub repository SysBioChalmers/EnzymeConstrained_humanModels.
Automatically generated model for HT29

The model has 22958 reactions, 10367 metabolites and 2152 genes. Metabolites by compartment: cytosol 3397, extracellular 2677, mitochondria 1202, endoplasmic reticulum 895, boundary 670, peroxisome 577, lysosome 423, Golgi apparatus 353, nucleus 172, inner mitochondria 1.

Subsystems (reactions, genes):
- Transport reactions: 3184, 344
- Reactions with no subsystem: 1927, 1927
- Exchange/demand reactions: 1416, 9
- Leukotriene metabolism: 989, 122
- Fatty acid oxidation: 959, 56
- Fatty acid activation (cytosolic): 720, 7
- Fatty acid activation (endoplasmic reticular): 656, 6
- Estrogen metabolism: 650, 29
- Arachidonic acid metabolism: 550, 57
- Carnitine shuttle (mitochondrial): 427, 5
- Nucleotide metabolism: 417, 139
- Purine metabolism: 395, 86
- Isolated: 371, 362
- Inositol phosphate metabolism: 341, 86
- Vitamin E metabolism: 341, 32
- Carnitine shuttle (cytosolic): 330, 2
- Glycerophospholipid metabolism: 326, 73
- Beta oxidation of even-chain fatty acids (mitochondrial): 311, 12
- Glycerolipid metabolism: 297, 38
- Carnitine shuttle (endoplasmic reticular): 293, 6
- Metabolism of xenobiotics by cytochrome P450: 289, 38
- Pyrimidine metabolism: 287, 57
- Phenylalanine, tyrosine and tryptophan biosynthesis: 277, 51
- Drug metabolism: 264, 28
- Acyl-CoA hydrolysis: 242, 5
- Sphingolipid metabolism: 230, 96
- Keratan sulfate biosynthesis: 219, 14
- Bile acid biosynthesis: 199, 60
- N-glycan metabolism: 188, 61
- Lysine metabolism: 181, 48
- Omega-3 fatty acid metabolism: 173, 34
- Keratan sulfate degradation: 173, 13
- Retinol metabolism: 173, 38
- Arginine and proline metabolism: 170, 41
- Prostaglandin biosynthesis: 160, 20
- Tricarboxylic acid cycle and glyoxylate/dicarboxylate metabolism: 139, 41
- Glycosphingolipid metabolism: 135, 54
- Formation and hydrolysis of cholesterol esters: 128, 2
- Miscellaneous: 126, 40
- Protein modification: 121, 122
- Acylglycerides metabolism: 121, 26
- Glycolysis / Gluconeogenesis: 120, 54
- Folate metabolism: 116, 20
- Histidine metabolism: 110, 34
- Eicosanoid metabolism: 107, 19
- Chondroitin sulfate degradation: 104, 13
- Steroid metabolism: 103, 40
- Omega-6 fatty acid metabolism: 96, 30
- Propanoate metabolism: 94, 36
- Fatty acid biosynthesis (unsaturated): 88, 9
- Linoleate metabolism: 88, 17
- Valine, leucine, and isoleucine metabolism: 87, 37
- Chondroitin / heparan sulfate biosynthesis: 85, 23
- Cysteine and methionine metabolism: 85, 33
- Pentose phosphate pathway: 84, 23
- Pyruvate metabolism: 82, 31
- Protein degradation: 80, 16
- Fatty acid biosynthesis: 77, 13
- Glycosphingolipid biosynthesis-lacto and neolacto series: 76, 17
- Beta oxidation of even-chain fatty acids (peroxisomal): 73, 9
- Tyrosine metabolism: 71, 20
- Glycine, serine and threonine metabolism: 70, 30
- Oxidative phosphorylation: 68, 103
- Glutathione metabolism: 67, 25
- Cholesterol metabolism: 64, 24
- Biopterin metabolism: 64, 6
- Nicotinate and nicotinamide metabolism: 63, 29
- Beta oxidation of odd-chain fatty acids (mitochondrial): 59, 11
- Beta oxidation of unsaturated fatty acids (n-9) (peroxisomal): 58, 9
- Androgen metabolism: 56, 14
- Fatty acid elongation (even-chain): 55, 9
- Galactose metabolism: 54, 22
- Ether lipid metabolism: 53, 25
- Bile acid recycling: 50, 7
- Glycosphingolipid biosynthesis-ganglio series: 50, 14
- Glycosylphosphatidylinositol (GPI)-anchor biosynthesis: 49, 24
- Starch and sucrose metabolism: 49, 13
- Blood group biosynthesis: 48, 12
- Pantothenate and CoA biosynthesis: 48, 11
- Fatty acid biosynthesis (even-chain): 47, 5
- Beta oxidation of poly-unsaturated fatty acids (mitochondrial): 47, 11
- Vitamin D metabolism: 46, 4
- Alanine, aspartate and glutamate metabolism: 45, 24
- Fructose and mannose metabolism: 45, 21
- Beta oxidation of phytanic acid (peroxisomal): 44, 18
- Cholesterol biosynthesis 1 (Bloch pathway): 44, 18
- Metabolism of other amino acids: 43, 17
- O-glycan metabolism: 43, 21
- Beta oxidation of unsaturated fatty acids (n-9) (mitochondrial): 43, 13
- Amino sugar and nucleotide sugar metabolism: 41, 25
- Beta oxidation of di-unsaturated fatty acids (n-6) (mitochondrial): 41, 15
- Beta oxidation of unsaturated fatty acids (n-7) (mitochondrial): 36, 13
- Fatty acid elongation (odd-chain): 33, 9
- Heparan sulfate degradation: 32, 11
- Pool reactions: 32, 13
- Beta oxidation of di-unsaturated fatty acids (n-6) (peroxisomal): 30, 11
- Cholesterol biosynthesis 3 (Kandustch-Russell pathway): 30, 9
- Fatty acid biosynthesis (odd-chain): 29, 1
- Pentose and glucuronate interconversions: 27, 12
- Butanoate metabolism: 26, 15
- Porphyrin metabolism: 25, 15
- C5-branched dibasic acid metabolism: 24, 3
- Beta-alanine metabolism: 23, 14
- Carnitine shuttle (peroxisomal): 20, 6
- Aminoacyl-tRNA biosynthesis: 20, 20
- Vitamin B6 metabolism: 19, 7
- Terpenoid backbone biosynthesis: 18, 13
- Serotonin and melatonin biosynthesis: 18, 14
- Phosphatidylinositol phosphate metabolism: 18, 12
- Tryptophan metabolism: 17, 16
- Fatty acid desaturation (even-chain): 16, 3
- Artificial: 16, 0
- Vitamin B12 metabolism: 15, 2
- Biotin metabolism: 14, 3
- Nitrogen metabolism: 14, 6
- Beta oxidation of branched-chain fatty acids (mitochondrial): 13, 9
- Glycosphingolipid biosynthesis-globo series: 13, 11
- Beta oxidation of unsaturated fatty acids (n-7) (peroxisomal): 12, 9
- Ascorbate and aldarate metabolism: 10, 7
- Vitamin A metabolism: 10, 5
- ROS detoxification: 10, 5
- Ubiquinone synthesis: 9, 3
- Sulfur metabolism: 8, 4
- Lipoic acid metabolism: 8, 3
- Riboflavin metabolism: 8, 7
- Protein assembly: 5, 1
- Thiamine metabolism: 5, 3
- Cholesterol biosynthesis 2: 4, 3
- Artificial reactions: 3, 0
- Heme degradation: 3, 2
- Fatty acid desaturation (odd-chain): 2, 1
- Heme synthesis: 2, 2
- Phenylalanine metabolism: 2, 1
- Beta oxidation of odd-chain fatty acids (peroxisomal): 1, 0
- Triacylglycerol synthesis: 1, 1
- CoA synthesis: 1, 1
- Exchange and demand reactions: 1, 0